# Sulfur cycle - Paraburkholderia sp. 22B1P
KEGG pathway pazz01320
Organism: Paraburkholderia sp. 22B1P (Prokaryotes > Bacteria > Betaproteobacteria > Paraburkholderia)
Derived from the reference map by orthology, which does not show that the pathway is active here.
Only part of this genome's gene assignments is listed here.
Class: Pathway map

[Assimilatory sulfate reduction, sulfate => H2S (module M00176, complete in this genome)]
1. Sulfate => Adenylyl sulfate. ATP + Sulfate <=> Diphosphate + Adenylyl sulfate (R00529, EC 2.7.7.4). Catalysed by sulfate adenylyltransferase subunit 1: PBP221_24500; sulfate adenylyltransferase subunit 2: cysD (PBP221_24510).
2. Adenylyl sulfate => 3'-Phosphoadenylyl sulfate. ATP + Adenylyl sulfate <=> ADP + 3'-Phosphoadenylyl sulfate (R00509, EC 2.7.1.25). Catalysed by adenylylsulfate kinase: cysC (PBP221_25390).
3. 3'-Phosphoadenylyl sulfate => Sulfite. Thioredoxin + 3'-Phosphoadenylyl sulfate <=> Thioredoxin disulfide + Sulfite + Adenosine 3',5'-bisphosphate (R02021, EC 1.8.4.8). Catalysed by phosphoadenosine phosphosulfate reductase: PBP221_24520.
4. Sulfite => Hydrogen sulfide. Hydrogen sulfide + 3 NADP+ + 3 H2O <=> Sulfite + 3 NADPH + 3 H+ (R00858, EC 1.8.1.2). Catalysed by sulfite reductase (NADPH) flavoprotein alpha-component: PBP221_66890; sulfite reductase (NADPH) hemoprotein beta-component: PBP221_24540, PBP221_69260.

[Further reactions]
  Thiosulfate => Sulfate. Thiosulfate + 5 H2O + 8 Ferricytochrome c <=> 2 Sulfate + 8 Ferrocytochrome c + 10 H+ (R10151). Catalysed by sulfane dehydrogenase subunit SoxC: soxC (PBP221_80860); S-disulfanyl-L-cysteine oxidoreductase SoxD: PBP221_80850.
  Hydrogen sulfide => L-Cysteine. O-Acetyl-L-serine + Hydrogen sulfide <=> L-Cysteine + Acetate (R00897, EC 2.5.1.47). Catalysed by cysteine synthase: PBP221_69840.

[Modules complete in this genome]
  Cysteine biosynthesis, serine => cysteine (M00021)
  Assimilatory sulfate reduction, sulfate => H2S (M00176)
